One subsystem of Human_Database_251022 (norle/THG_The-Human-GEM-protocol), a genome-scale metabolic model of an organism or community that the file does not name: 35 reactions and 66 genes.

1. R08235_cytosol, EC 1.17.1.4
   6-Mercaptopurine + H2O + 1.5 Oxygen → 6-Thiourate + Hydrogen peroxide  (cytosol)
   Genes: XDH

2. R08255_cytosol, EC 3.1.1.1
   Irinotecan + H2O → SN-38 + 1,4'-Bipiperidine-1'-carboxylic acid  (cytosol)
   Genes: CES4A or CES3 or CES1 or CES5A or CES2 or ESD

3. R08259_cytosol, EC 2.4.1.17
   SN-38 + UDP-glucuronate → SN38 glucuronide + UDP  (cytosol)
   Genes: UGT2B4 or UGT1A3 or UGT1A6 or UGT3A1 or UGT2A3 or UGT2A1 or UGT3A2 or UGT2B7

4. R08260_cytosol, EC 3.2.1.31
   SN38 glucuronide + H2O + C00080 → SN-38 + D-Glucuronate  (cytosol)
   Genes: GUSB or KL

5. R11893_cytosol, EC 1.17.4.1
   5-Fluorodeoxyuridine diphosphate + Thioredoxin disulfide + H2O → 5-Fluorouridine diphosphate + Thioredoxin  (cytosol)
   Genes: RRM2B or RRM1 or RRM2

6. R11894_cytosol, EC 2.7.4.6
   ATP + 5-Fluorouridine diphosphate + C00080 → ADP + 5-Fluorouridine triphosphate + H2O  (cytosol)
   Genes: NME1 or NME7 or NME6 or NME2 or NME4 or NME5 or NME3

7. R08258_cytosol, EC 3.1.1.1
   NPC + H2O → SN-38 + 4-Amino-1-piperidinecarboxylic acid  (cytosol)
   Genes: CES4A or CES3 or CES1 or CES5A or CES2 or ESD

8. R08251_cytosol, EC 3.1.1.1
   Isoniazid + H2O → Isonicotinic acid + Hydrazine  (cytosol)
   Genes: CES4A or CES3 or CES1 or CES5A or CES2

9. R11902_cytosol, EC 2.3.1.5
   Acetyl-CoA + Hydrazine → CoA + Acetylhydrazine  (cytosol)
   Genes: NAT2 or NAT1 or AANAT

10. R08250_cytosol, EC 2.3.1.5
   Acetyl-CoA + Acetylhydrazine → CoA + N,N'-Diacetylhydrazine  (cytosol)
   Genes: NAT2 or NAT1 or AANAT

11. R08248_cytosol, EC 2.3.1.5
   Acetyl-CoA + Isoniazid → CoA + N-Acetylisoniazid  (cytosol)
   Genes: NAT2 or NAT1 or AANAT

12. R08249_cytosol, EC 3.1.1.1
   N-Acetylisoniazid + H2O → Acetylhydrazine + Isonicotinic acid  (cytosol)
   Genes: CES4A or CES3 or CES1 or CES5A or CES2

13. R08220_cytosol, EC 3.1.1.1
   Capecitabine + H2O → 5'-Deoxy-5-fluorocytidine + 1-Pentanol + CO2  (cytosol)
   Genes: CES4A or CES3 or CES1 or CES5A or CES2 or ESD

14. R08221_cytosol, EC 3.5.4.5
   5'-Deoxy-5-fluorocytidine + H2O → 5'-Deoxy-5-fluorouridine + Ammonia  (cytosol)
   Genes: CDA

15. R08222_cytosol, EC 2.4.2.4
   5'-Deoxy-5-fluorouridine + Orthophosphate + C00080 → 5-FU + 5-Deoxyribose-1-phosphate + H2O  (cytosol)
   Genes: TYMP

16. R08226_cytosol, EC 1.3.1.2
   5-FU + NADPH + C00080 → 5,6-Dihydro-5-fluorouracil + NADP+  (cytosol)
   Genes: DPYD

17. R08227_cytosol, EC 3.5.2.2
   5,6-Dihydro-5-fluorouracil + H2O → alpha-Fluoro-beta-ureidopropionic acid  (cytosol)
   Genes: DPYS

18. R08228_cytosol, EC 3.5.1.6
   alpha-Fluoro-beta-ureidopropionic acid + H2O → alpha-Fluoro-beta-alanine + CO2 + Ammonia  (cytosol)
   Genes: UPB1

19. R08229_cytosol, EC 2.4.2.3
   5-FU + alpha-D-Ribose 1-phosphate → 5-Fluorouridine + Orthophosphate  (cytosol)
   Genes: UPP2 or UPP1

20. R08232_cytosol, EC 2.7.1.48
   5-Fluorouridine + ATP + C00080 → 5-Fluorouridine monophosphate + ADP + H2O  (cytosol)
   Genes: UCK1 or UCK2

21. R11891_cytosol, EC 2.7.4.14
   ATP + 5-Fluorouridine monophosphate + C00080 → ADP + 5-Fluorouridine diphosphate + H2O  (cytosol)
   Genes: CMPK1 or CMPK2

22. R08230_cytosol, EC 2.4.2.4
   5-FU + 2-Deoxy-D-ribose 1-phosphate → 5-Fluorodeoxyuridine + Orthophosphate  (cytosol)
   Genes: TYMP

23. R08233_cytosol, EC 2.7.1.21
   5-Fluorodeoxyuridine + ATP + C00080 → 5-Fluorodeoxyuridine monophosphate + ADP + H2O  (cytosol)
   Genes: TK1 or TK2

24. R08231_cytosol, EC 2.4.2.10
   5-FU + 5-Phospho-alpha-D-ribose 1-diphosphate + C00080 → 5-Fluorouridine monophosphate + Diphosphate + H2O  (cytosol)
   Genes: UMPS

25. R11895_cytosol, EC 2.7.4.6
   ATP + 5-Fluorodeoxyuridine diphosphate + C00080 → ADP + 5-Fluorodeoxyuridine triphosphate + H2O  (cytosol)
   Genes: NME1 or NME7 or NME6 or NME2 or NME4 or NME5 or NME3

26. R11896_cytosol, EC 3.6.1.23
   5-Fluorodeoxyuridine triphosphate + H2O + C00080 → 5-Fluorodeoxyuridine monophosphate + Diphosphate  (cytosol)
   Genes: DUT

27. R08237_cytosol, EC 2.4.2.8
   6-Mercaptopurine + 5-Phospho-alpha-D-ribose 1-diphosphate + C00080 → 6-Thioinosine-5'-monophosphate + Diphosphate + H2O  (cytosol)
   Genes: HPRT1

28. R08240_cytosol, EC 1.1.1.205
   6-Thioinosine-5'-monophosphate + NAD+ + H2O → 6-Thioxanthine 5'-monophosphate + NADH + C00080  (cytosol)
   Genes: IMPDH2 or IMPDH1

29. R08246_cytosol, EC 2.1.1.67
   6-Thioguanosine monophosphate + S-Adenosyl-L-methionine + C00080 → 6-Methylthioguanosine monophosphate + S-Adenosyl-L-homocysteine  (cytosol)
   Genes: TPMT

30. R11905_cytosol, EC 2.5.1.18
   Hepatotoxins + Glutathione + R + C00080 → R-S-Glutathione  (cytosol)
   Genes: MGST1 or MGST3 or GSTO2 or GSTK1 or GSTT4 or GSTM2 or GSTM3 or GSTA5 or GSTA2 or GSTA4 or GSTP1 or GSTM5 or GSTA1 or GSTZ1 or GSTM1 or MGST2

31. R08238_cytosol, EC 2.4.2.8
   6-Methylmercaptopurine + 5-Phospho-alpha-D-ribose 1-diphosphate + C00080 → 6-Methylthiopurine 5'-monophosphate ribonucleotide + Diphosphate + H2O  (cytosol)
   Genes: HPRT1

32. R08239_cytosol, EC 2.1.1.67
   6-Thioinosine-5'-monophosphate + S-Adenosyl-L-methionine + C00080 → 6-Methylthiopurine 5'-monophosphate ribonucleotide + S-Adenosyl-L-homocysteine  (cytosol)
   Genes: TPMT

33. R08245_cytosol, EC 2.4.2.8
   Thioguanine + 5-Phospho-alpha-D-ribose 1-diphosphate + C00080 → 6-Thioguanosine monophosphate + Diphosphate + H2O  (cytosol)
   Genes: HPRT1

34. R08236_cytosol, EC 2.1.1.67
   6-Mercaptopurine + S-Adenosyl-L-methionine + C00080 → 6-Methylmercaptopurine + S-Adenosyl-L-homocysteine  (cytosol)
   Genes: TPMT

35. R08244_cytosol, EC 6.3.5.2
   6-Thioxanthine 5'-monophosphate + ATP + L-Glutamine + H2O → 6-Thioguanosine monophosphate + AMP + Diphosphate + L-Glutamate + 2 C00080  (cytosol)
   Genes: GMPS

Subsystem: Drug metabolism - other enzymes